AGORA 1.03 Lysinibacillus sphaericus C3-41: Exchange/demand reaction
Organism: Lysinibacillus sphaericus C3-41
160 reactions and 127 genes.

1. Demand for ATP, Cytosolic
   ATP + H2O => ADP + H+ + phosphate  (cytosol)

2. DNA replication
   => DNA replication  (cytosol)
   Genes: (g.1506.peg.315 or g.1506.peg.3587) and g.1506.peg.3975 and (g.1506.peg.2045 or g.1506.peg.2908) and (g.1506.peg.614 or g.1506.peg.870 or g.1506.peg.4116) and g.1506.peg.329 and (g.1506.peg.640 or g.1506.peg.70 or g.1506.peg.251 or g.1506.peg.192 or g.1506.peg.378) and g.1506.peg.1012 and (g.1506.peg.4064 or g.1506.peg.3217) and unknown genes and g.1506.peg.21 and g.1506.peg.39 and (g.1506.peg.115 or g.1506.peg.1726) and g.1506.peg.2148 and g.1506.peg.3473 and g.1506.peg.245 and (g.1506.peg.3953 or g.1506.peg.471) and (g.1506.peg.3511 or g.1506.peg.1249) and g.1506.peg.890 and (g.1506.peg.900 or g.1506.peg.922) and unknown gene and (g.1506.peg.3430 or g.1506.peg.1161) and (g.1506.peg.699 or g.1506.peg.905)

3. Protein biosynthesis
   => Protein biosynthesis  (cytosol)
   Genes: g.1506.peg.4557 and g.1506.peg.672 and g.1506.peg.3601 and g.1506.peg.615 and g.1506.peg.4502 and (g.1506.peg.2185 or g.1506.peg.225) and g.1506.peg.252 and g.1506.peg.4731 and g.1506.peg.4534 and g.1506.peg.3768 and g.1506.peg.3834 and g.1506.peg.3316 and g.1506.peg.4130 and g.1506.peg.4847 and g.1506.peg.3658 and g.1506.peg.4505 and unknown gene and g.1506.peg.82 and g.1506.peg.4215 and g.1506.peg.3030 and g.1506.peg.3313 and g.1506.peg.4562 and g.1506.peg.4385 and g.1506.peg.636 and g.1506.peg.827 and (g.1506.peg.1783 or g.1506.peg.3185) and unknown gene and g.1506.peg.4547 and g.1506.peg.4468 and g.1506.peg.3777 and (g.1506.peg.3207 or g.1506.peg.3401) and (g.1506.peg.2408 or g.1506.peg.950 or g.1506.peg.2936) and g.1506.peg.231 and g.1506.peg.3988 and g.1506.peg.1317 and g.1506.peg.4544 and g.1506.peg.4758 and g.1506.peg.4194 and g.1506.peg.3394 and g.1506.peg.4657 and g.1506.peg.4507 and g.1506.peg.1078 and g.1506.peg.4478 and g.1506.peg.4653 and g.1506.peg.4092 and g.1506.peg.2 and g.1506.peg.142 and g.1506.peg.4446 and g.1506.peg.915 and g.1506.peg.3562 and g.1506.peg.4345 and (g.1506.peg.1109 or g.1506.peg.1466) and g.1506.peg.4846 and g.1506.peg.4771 and g.1506.peg.4220 and g.1506.peg.4258 and g.1506.peg.1718 and g.1506.peg.3159 and g.1506.peg.4438 and g.1506.peg.4630 and g.1506.peg.4726 and g.1506.peg.4339 and g.1506.peg.4136 and unknown gene and g.1506.peg.4454 and (g.1506.peg.2933 or g.1506.peg.3504) and g.1506.peg.4101 and g.1506.peg.4751 and g.1506.peg.4124 and g.1506.peg.3554 and g.1506.peg.4162 and g.1506.peg.3590 and g.1506.peg.4786 and g.1506.peg.3445 and g.1506.peg.3118 and g.1506.peg.3973 and g.1506.peg.4023

4. RNA transcription
   => RNA transcription  (cytosol)
   Genes: unknown gene and g.1506.peg.4532 and g.1506.peg.4238 and g.1506.peg.3106 and g.1506.peg.6 and g.1506.peg.1716 and unknown gene and g.1506.peg.4684 and g.1506.peg.4290 and g.1506.peg.4609 and g.1506.peg.259 and g.1506.peg.4473 and g.1506.peg.737

Boundary reactions, cytosol, leaves the system: 5-Methylthio-D-ribose; L-homocysteine.

Boundary reactions, cytosol, both ways: 4,5-dihydroxy-2,3-pentanedione; Produced biomass; Peptidoglycan polymer (n-1 subunits).

Boundary reactions, extracellular space, both ways: 1,2-Diacyl-sn-glycerol (dioctadecanoyl, n-C18:0); 1,5-Diaminopentane; meso-2,6-Diaminoheptanedioate; (3,4-dihydroxyphenyl)acetate; 3-Hydroxyphenylacetate; 3-methyl-2-oxopentanoate; 4-Aminobutanoate; 4-Aminobenzoate; 4-hydroxybenzoate; acetate; acetaldehyde; N-acetyl-D-glucosamine; Adenosine; Adenosylcobalamin; D-alanine; L-alanine; L-alanyl-L-aspartate; L-alanyl-L-glutamine; L-alanyl-L-glutamate; L-alanylglycine; L-alanyl-L-histidine; L-alanyl-L-leucine; L-alanyl-L-threonine; Allantoin; AMP; L-arabinose; Arbutin; L-argininium(1+); Arsenobetaine; L-asparagine; arsenite; arsenate; L-aspartate(1-); (R)-3-hydroxybutyrate; Biotin; calcium(2+); Cob(I)alamin; Cob(II)alamin; Cadmium; cellobiose; L-cysteinylglycine; Citrate; Chloride; carbon dioxide; Co2+; cytosine; crotonobetaine; Cu2+; L-cysteine; Cytidine; 2-deoxyadenosine; Deoxycytidine; Deoxyguanosine; Deoxyinosine; Deoxyuridine; etha; ethanol; Fe2+; Fe3+; Ferrichrome; D-Fructose; Fumarate; galactitol; D-Glucosamine; gamma-butyrobetaine; glycolaldehyde; D-glucose; D-gluconate; L-glutamine; L-glutamate(1-); Glycine; Glycyl-L-asparagine; Glycyl-L-aspartate; glycine betaine; Glycerol; glycolate; Gly-Cys; Glycyl-L-glutamine; Glycyl-L-glutamate; Glycylleucine; Glycyl-L-methionine; Glycylphenylalanine; Glycylproline; Glycyl-L-tyrosine; Guanine; proton; Water; Hydrogen sulfide; Hg2+; L-histidine; Hypoxanthine; L-isoleucine; indole-3-acetate; Inosine; potassium; (S)-lactate; L-leucine; L-lysinium(1+); (S)-malate(2-); Maltose; D-Mannose; D-Methionine; L-methionine; L-methionyl-L-alanine; L-methionine-R-sulfoxide; L-Methionine Sulfoxide; magnesium; Mn2+; D-Mannitol; Molybdate; Sodium; Nicotinate; Ammonium; O2; Ornithine; Lead; L-phenylalanine; Protoheme; hydrogenphosphate; (R)-Pantothenate; propionate; Diphosphate; Phenylpropanoate; L-proline; Pyridoxamine; Pyridoxal; Pyridoxine; pyruvate; Riboflavin; Salicin; D-glucitol; D-serine; L-serine; Siroheme; sulfate; Spermidine; Succinate; Sucrose; Thiamin; L-threonine; Thymidine; Trehalose; L-tryptophan; thiosulfate(2-); tyraminium; L-tyrosine; uracil; Uridine; L-valine; Xanthine.

Boundary reactions, extracellular space, both ways: Zinc.

Genes: g.1506.peg.315, g.1506.peg.3587, g.1506.peg.3975, g.1506.peg.2045, g.1506.peg.2908, g.1506.peg.614, g.1506.peg.870, g.1506.peg.4116, g.1506.peg.329, g.1506.peg.640, g.1506.peg.70, g.1506.peg.251, g.1506.peg.192, g.1506.peg.378, g.1506.peg.1012, g.1506.peg.4064, g.1506.peg.3217, g.1506.peg.21, g.1506.peg.39, g.1506.peg.115, g.1506.peg.1726, g.1506.peg.2148, g.1506.peg.3473, g.1506.peg.245, g.1506.peg.3953, g.1506.peg.471, g.1506.peg.3511, g.1506.peg.1249, g.1506.peg.890, g.1506.peg.900, g.1506.peg.922, g.1506.peg.3430, g.1506.peg.1161, g.1506.peg.699, g.1506.peg.905, g.1506.peg.4557, g.1506.peg.672, g.1506.peg.3601, g.1506.peg.615, g.1506.peg.4502, g.1506.peg.2185, g.1506.peg.225, g.1506.peg.252, g.1506.peg.4731, g.1506.peg.4534, g.1506.peg.3768, g.1506.peg.3834, g.1506.peg.3316, g.1506.peg.4130, g.1506.peg.4847, g.1506.peg.3658, g.1506.peg.4505, g.1506.peg.82, g.1506.peg.4215, g.1506.peg.3030, g.1506.peg.3313, g.1506.peg.4562, g.1506.peg.4385, g.1506.peg.636, g.1506.peg.827, g.1506.peg.1783, g.1506.peg.3185, g.1506.peg.4547, g.1506.peg.4468, g.1506.peg.3777, g.1506.peg.3207, g.1506.peg.3401, g.1506.peg.2408, g.1506.peg.950, g.1506.peg.2936, g.1506.peg.231, g.1506.peg.3988, g.1506.peg.1317, g.1506.peg.4544, g.1506.peg.4758, g.1506.peg.4194, g.1506.peg.3394, g.1506.peg.4657, g.1506.peg.4507, g.1506.peg.1078, g.1506.peg.4478, g.1506.peg.4653, g.1506.peg.4092, g.1506.peg.2, g.1506.peg.142, g.1506.peg.4446, g.1506.peg.915, g.1506.peg.3562, g.1506.peg.4345, g.1506.peg.1109, g.1506.peg.1466, g.1506.peg.4846, g.1506.peg.4771, g.1506.peg.4220, g.1506.peg.4258, g.1506.peg.1718, g.1506.peg.3159, g.1506.peg.4438, g.1506.peg.4630, g.1506.peg.4726, g.1506.peg.4339, g.1506.peg.4136, g.1506.peg.4454, g.1506.peg.2933, g.1506.peg.3504, g.1506.peg.4101, g.1506.peg.4751, g.1506.peg.4124, g.1506.peg.3554, g.1506.peg.4162, g.1506.peg.3590, g.1506.peg.4786, g.1506.peg.3445, g.1506.peg.3118, g.1506.peg.3973, g.1506.peg.4023, g.1506.peg.4532, g.1506.peg.4238, g.1506.peg.3106, g.1506.peg.6, g.1506.peg.1716, g.1506.peg.4684, g.1506.peg.4290, g.1506.peg.4609, g.1506.peg.259, g.1506.peg.4473, g.1506.peg.737